One subsystem of Generated by homology with MetaCyc database (JunGeng/Microbiota-D3), a genome-scale metabolic model of Limosilactobacillus fermentum IFO 3956: 6 reactions and 8 genes.

1. 2,3-bisphosphoglycerate-dependent phosphoglycerate mutase, EC 5.4.2.11
   2-phospho-D-glycerate <-> 3-phospho-D-glycerate  (system)
   Genes: FA028_RS00960 or WP_012390827.1

2. phosphoglycerate kinase;3-phosphoglycerate kinase, EC 2.7.2.3
   ATP + 3-phospho-D-glycerate <-> ADP + 3-phospho-D-glyceroyl-phosphate  (system)
   Genes: FA028_RS09285

3. glyceraldehyde-3-phosphate dehydrogenase;NAD-dependent glyceraldehyde-3-phosphate dehydrogenase;NAD+-dependent glyceraldehyde-3-phosphate dehydrogenase;glyceraldehyde 3-phosphate dehydrogenase, EC 1.2.1.12
   D-glyceraldehyde 3-phosphate + NAD+ + phosphate <-> 3-phospho-D-glyceroyl-phosphate + NADH + H+  (system)
   Genes: gap

4. enolase;phosphoglycerate enolase;phosphopyruvate hydratase, EC 4.2.1.11
   2-phospho-D-glycerate <-> phosphoenolpyruvate + H2O  (system)
   Genes: eno

5. pyruvate kinase, EC 2.7.1.40
   ADP + phosphoenolpyruvate + H+ -> ATP + pyruvate  (system)
   Genes: WP_012391189.1

6. triose phosphate isomerase;D-glyceraldehyde-3-phosphate aldose-ketose-isomerase;triosephosphate isomerase;triose-phosphate isomerase, EC 5.3.1.1
   D-glyceraldehyde 3-phosphate <-> glycerone phosphate  (system)
   Genes: tpiA or WP_003685830.1

Genes: FA028_RS00960, WP_012390827.1, gap, eno, tpiA, WP_003685830.1, FA028_RS09285, WP_012391189.1

Subsystem: glycolysis II (from fructose 6-phosphate)